Heme synthesis in Morganella morganii
Subsystem of Morganella_morganii_subsp_morganii_KT (opencobra/cobratoolbox), a genome-scale metabolic model of Morganella morganii. It holds 9 reactions and 9 genes.

1. Ferrochelatase, cytosol
   Fe2+ + Protoporphyrin -> 2 H+ + Protoheme  (cytosol)
   Genes: g.24411.CDS.1136

2. Heme O synthase, EC 2.5.1.-
   H2O + Protoheme + Farnesyl diphosphate -> Diphosphate + Heme O  (cytosol)
   Genes: g.24411.CDS.1842

3. glutamate-1-semialdehyde aminotransferase, EC 5.4.3.8
   L-Glutamate 1-semialdehyde <-> 5-Amino-4-oxopentanoate  (cytosol)
   Genes: g.24411.CDS.1993

4. porphobilinogen synthase, EC 4.2.1.24
   2 5-Amino-4-oxopentanoate -> 2 H2O + H+ + Porphobilinogen  (cytosol)
   Genes: g.24411.CDS.2160

5. hydroxymethylbilane synthase, EC 2.5.1.61, 4.3.1.8
   H2O + 4 Porphobilinogen -> 4 Ammonium + Hydroxymethylbilane  (cytosol)
   Genes: g.24411.CDS.39

6. uroporphyrinogen-III synthase, EC 4.2.1.75
   Hydroxymethylbilane -> H2O + Uroporphyrinogen III  (cytosol)
   Genes: g.24411.CDS.114 or g.24411.CDS.3129

7. uroporphyrinogen decarboxylase (uroporphyrinogen III), EC 4.1.1.37
   4 H+ + Uroporphyrinogen III -> 4 CO2 + Coproporphyrinogen III  (cytosol)
   Genes: g.24411.CDS.3444

8. coproporphyrinogen oxidase (O2 required), EC 1.3.3.3
   2 H+ + O2 + Coproporphyrinogen III -> 2 H2O + 2 CO2 + Protoporphyrinogen IX  (cytosol)
   Genes: g.24411.CDS.1025

9. uroporphyrinogen decarboxylase (uroporphyrinogen I)
   4 H+ + UroporphyrinogenI -> 4 CO2 + Coproporphyrinogen I  (cytosol)
   Genes: g.24411.CDS.3444